Keratan sulfate biosynthesis in Homo sapiens
Subsystem of blankName (saracardoso/Metabolic_Models), a genome-scale metabolic model of Homo sapiens. It holds 59 reactions and 22 genes.

1. MAR07335, EC 2.4.99.6
   CMP-N-acetylneuraminate + l2fn2m2masn -> CMP + H+ + keratan sulfate I biosynthesis, precursor 1  (Golgi apparatus)
   Genes: ST3GAL4 or ST3GAL3

2. MAR07336
   keratan sulfate I biosynthesis, precursor 1 + UDP-N-acetylglucosamine -> H+ + keratan sulfate I biosynthesis, precursor 2 + UDP  (Golgi apparatus)
   Genes: B3GNT7 or B3GNT2 or B4GAT1 or QTGAL or B3GNT4 or B3GNT8 or B3GNT3

3. MAR07337
   keratan sulfate I biosynthesis, precursor 2 + UDP-galactose -> H+ + keratan sulfate I biosynthesis, precursor 3 + UDP  (Golgi apparatus)
   Genes: B4GALT1 or B4GALT2 or B4GALT5 or B4GALT3

4. MAR07338
   keratan sulfate I biosynthesis, precursor 3 + UDP-N-acetylglucosamine -> H+ + keratan sulfate I biosynthesis, precursor 4 + UDP  (Golgi apparatus)
   Genes: B3GNT7 or B3GNT2 or B4GAT1 or QTGAL or B3GNT4 or B3GNT8 or B3GNT3

5. MAR07339, EC 2.8.2.-
   keratan sulfate I biosynthesis, precursor 4 + PAPS -> H+ + keratan sulfate I biosynthesis, precursor 5 + PAP  (Golgi apparatus)
   Genes: CHST5 or CHST4 or CHST2 or CHST6

6. MAR07340
   keratan sulfate I biosynthesis, precursor 5 + UDP-galactose -> H+ + keratan sulfate I biosynthesis, precursor 6 + UDP  (Golgi apparatus)
   Genes: B4GALT1 or B4GALT2 or B4GALT5 or B4GALT3

7. MAR07341
   keratan sulfate I biosynthesis, precursor 6 + UDP-N-acetylglucosamine -> H+ + keratan sulfate I biosynthesis, precursor 7 + UDP  (Golgi apparatus)
   Genes: B3GNT7 or B3GNT2 or B4GAT1 or QTGAL or B3GNT4 or B3GNT8 or B3GNT3

8. MAR07342, EC 2.8.2.-
   keratan sulfate I biosynthesis, precursor 7 + PAPS -> H+ + keratan sulfate I biosynthesis, precursor 8 + PAP  (Golgi apparatus)
   Genes: CHST5 or CHST4 or CHST2 or CHST6

9. MAR07343
   keratan sulfate I biosynthesis, precursor 8 + UDP-galactose -> H+ + keratan sulfate I biosynthesis, precursor 9 + UDP  (Golgi apparatus)
   Genes: B4GALT1 or B4GALT2 or B4GALT5 or B4GALT3

10. MAR07344
   keratan sulfate I biosynthesis, precursor 9 + UDP-N-acetylglucosamine -> H+ + keratan sulfate I biosynthesis, precursor 10 + UDP  (Golgi apparatus)
   Genes: B3GNT7 or B3GNT2 or B4GAT1 or QTGAL or B3GNT4 or B3GNT8 or B3GNT3

11. MAR07345, EC 2.8.2.-
   keratan sulfate I biosynthesis, precursor 10 + PAPS -> H+ + keratan sulfate I biosynthesis, precursor 11 + PAP  (Golgi apparatus)
   Genes: CHST5 or CHST4 or CHST2 or CHST6

12. MAR07346
   keratan sulfate I biosynthesis, precursor 11 + UDP-galactose -> H+ + keratan sulfate I biosynthesis, precursor 12 + UDP  (Golgi apparatus)
   Genes: B4GALT1 or B4GALT2 or B4GALT5 or B4GALT3

13. MAR07347
   keratan sulfate I biosynthesis, precursor 12 + UDP-N-acetylglucosamine -> H+ + keratan sulfate I biosynthesis, precursor 13 + UDP  (Golgi apparatus)
   Genes: B3GNT7 or B3GNT2 or B4GAT1 or QTGAL or B3GNT4 or B3GNT8 or B3GNT3

14. MAR07348, EC 2.8.2.-
   keratan sulfate I biosynthesis, precursor 13 + PAPS -> H+ + keratan sulfate I biosynthesis, precursor 14 + PAP  (Golgi apparatus)
   Genes: CHST5 or CHST4 or CHST2 or CHST6

15. MAR07349
   keratan sulfate I biosynthesis, precursor 14 + UDP-galactose -> H+ + keratan sulfate I biosynthesis, precursor 15 + UDP  (Golgi apparatus)
   Genes: B4GALT1 or B4GALT2 or B4GALT5 or B4GALT3

16. MAR07350
   keratan sulfate I biosynthesis, precursor 15 + UDP-N-acetylglucosamine -> H+ + keratan sulfate I biosynthesis, precursor 16 + UDP  (Golgi apparatus)
   Genes: B3GNT7 or B3GNT2 or B4GAT1 or QTGAL or B3GNT4 or B3GNT8 or B3GNT3

17. MAR07351, EC 2.8.2.-
   keratan sulfate I biosynthesis, precursor 16 + PAPS -> H+ + keratan sulfate I biosynthesis, precursor 17 + PAP  (Golgi apparatus)
   Genes: CHST5 or CHST4 or CHST2 or CHST6

18. MAR07352
   keratan sulfate I biosynthesis, precursor 17 + UDP-galactose -> H+ + keratan sulfate I biosynthesis, precursor 18 + UDP  (Golgi apparatus)
   Genes: B4GALT1 or B4GALT2 or B4GALT5 or B4GALT3

19. MAR07353
   keratan sulfate I biosynthesis, precursor 18 + UDP-N-acetylglucosamine -> H+ + keratan sulfate I biosynthesis, precursor 19 + UDP  (Golgi apparatus)
   Genes: B3GNT7 or B3GNT2 or B4GAT1 or QTGAL or B3GNT4 or B3GNT8 or B3GNT3

20. MAR07354, EC 2.8.2.-
   keratan sulfate I biosynthesis, precursor 19 + PAPS -> H+ + keratan sulfate I biosynthesis, precursor 20 + PAP  (Golgi apparatus)
   Genes: CHST5 or CHST4 or CHST2 or CHST6

21. MAR07355
   keratan sulfate I biosynthesis, precursor 20 + UDP-galactose -> H+ + keratan sulfate I biosynthesis, precursor 21 + UDP  (Golgi apparatus)
   Genes: B4GALT1 or B4GALT2 or B4GALT5 or B4GALT3

22. MAR07356
   keratan sulfate I biosynthesis, precursor 21 + UDP-N-acetylglucosamine -> H+ + keratan sulfate I biosynthesis, precursor 22 + UDP  (Golgi apparatus)
   Genes: B3GNT7 or B3GNT2 or B4GAT1 or QTGAL or B3GNT4 or B3GNT8 or B3GNT3

23. MAR07357, EC 2.8.2.-
   keratan sulfate I biosynthesis, precursor 22 + PAPS -> H+ + keratan sulfate I biosynthesis, precursor 23 + PAP  (Golgi apparatus)
   Genes: CHST5 or CHST4 or CHST2 or CHST6

24. MAR07358
   keratan sulfate I biosynthesis, precursor 23 + UDP-galactose -> H+ + keratan sulfate I biosynthesis, precursor 24 + UDP  (Golgi apparatus)
   Genes: B4GALT1 or B4GALT2 or B4GALT5 or B4GALT3

25. MAR07359
   keratan sulfate I biosynthesis, precursor 24 + UDP-N-acetylglucosamine -> H+ + keratan sulfate I biosynthesis, precursor 25 + UDP  (Golgi apparatus)
   Genes: B3GNT7 or B3GNT2 or B4GAT1 or QTGAL or B3GNT4 or B3GNT8 or B3GNT3

26. MAR07360, EC 2.8.2.-
   keratan sulfate I biosynthesis, precursor 25 + PAPS -> H+ + keratan sulfate I biosynthesis, precursor 26 + PAP  (Golgi apparatus)
   Genes: CHST5 or CHST4 or CHST2 or CHST6

27. MAR07361
   keratan sulfate I biosynthesis, precursor 26 + UDP-galactose -> H+ + keratan sulfate I biosynthesis, precursor 27 + UDP  (Golgi apparatus)
   Genes: B4GALT1 or B4GALT2 or B4GALT5 or B4GALT3

28. MAR07362
   keratan sulfate I biosynthesis, precursor 27 + UDP-N-acetylglucosamine -> H+ + keratan sulfate I biosynthesis, precursor 28 + UDP  (Golgi apparatus)
   Genes: B3GNT7 or B3GNT2 or B4GAT1 or QTGAL or B3GNT4 or B3GNT8 or B3GNT3

29. MAR07363, EC 2.8.2.-
   keratan sulfate I biosynthesis, precursor 28 + PAPS -> H+ + keratan sulfate I biosynthesis, precursor 29 + PAP  (Golgi apparatus)
   Genes: CHST5 or CHST4 or CHST2 or CHST6

30. MAR07364
   keratan sulfate I biosynthesis, precursor 29 + UDP-galactose -> H+ + keratan sulfate I biosynthesis, precursor 30 + UDP  (Golgi apparatus)
   Genes: B4GALT1 or B4GALT2 or B4GALT5 or B4GALT3

31. MAR07365
   keratan sulfate I biosynthesis, precursor 30 + UDP-N-acetylglucosamine -> H+ + keratan sulfate I biosynthesis, precursor 31 + UDP  (Golgi apparatus)
   Genes: B3GNT7 or B3GNT2 or B4GAT1 or QTGAL or B3GNT4 or B3GNT8 or B3GNT3

32. MAR07366, EC 2.8.2.-
   keratan sulfate I biosynthesis, precursor 31 + PAPS -> H+ + keratan sulfate I biosynthesis, precursor 32 + PAP  (Golgi apparatus)
   Genes: CHST5 or CHST4 or CHST2 or CHST6

33. MAR07367
   keratan sulfate I biosynthesis, precursor 32 + UDP-galactose -> H+ + keratan sulfate I biosynthesis, precursor 33 + UDP  (Golgi apparatus)
   Genes: B4GALT1 or B4GALT2 or B4GALT5 or B4GALT3

34. MAR07368
   keratan sulfate I biosynthesis, precursor 33 + UDP-N-acetylglucosamine -> H+ + keratan sulfate I biosynthesis, precursor 34 + UDP  (Golgi apparatus)
   Genes: B3GNT7 or B3GNT2 or B4GAT1 or QTGAL or B3GNT4 or B3GNT8 or B3GNT3

35. MAR07369, EC 2.8.2.-
   keratan sulfate I biosynthesis, precursor 34 + PAPS -> H+ + keratan sulfate I biosynthesis, precursor 35 + PAP  (Golgi apparatus)
   Genes: CHST5 or CHST4 or CHST2 or CHST6

36. MAR07370
   keratan sulfate I biosynthesis, precursor 35 + UDP-galactose -> H+ + keratan sulfate I biosynthesis, precursor 36 + UDP  (Golgi apparatus)
   Genes: B4GALT1 or B4GALT2 or B4GALT5 or B4GALT3

37. MAR07371, EC 2.8.2.17, 2.8.2.21
   keratan sulfate I biosynthesis, precursor 36 + PAPS -> H+ + keratan sulfate I + PAP  (Golgi apparatus)
   Genes: CHST3 or CHST7 or CHST1

38. MAR07442, EC 2.4.99.4
   CMP-N-acetylneuraminate + core 2 -> CMP + H+ + keratan sulfate II biosynthesis, precursor 1  (Golgi apparatus)
   Genes: ST3GAL1 or ST3GAL4 or ST3GAL2

39. MAR07443
   keratan sulfate II biosynthesis, precursor 1 + UDP-galactose -> H+ + keratan sulfate II biosynthesis, precursor 2 + UDP  (Golgi apparatus)
   Genes: B4GALT1 or B4GALT2 or B4GALT5 or B4GALT3

40. MAR07444
   keratan sulfate II biosynthesis, precursor 2 + UDP-N-acetylglucosamine -> H+ + keratan sulfate II biosynthesis, precursor 3 + UDP  (Golgi apparatus)
   Genes: B3GNT7 or B3GNT2 or B4GAT1 or QTGAL or B3GNT4 or B3GNT8 or B3GNT3

41. MAR07445
   keratan sulfate II biosynthesis, precursor 3 + UDP-galactose -> H+ + keratan sulfate II biosynthesis, precursor 4 + UDP  (Golgi apparatus)
   Genes: B4GALT1 or B4GALT2 or B4GALT5 or B4GALT3

42. MAR07446
   keratan sulfate II biosynthesis, precursor 4 + UDP-N-acetylglucosamine -> H+ + keratan sulfate II biosynthesis, precursor 5 + UDP  (Golgi apparatus)
   Genes: B3GNT7 or B3GNT2 or B4GAT1 or QTGAL or B3GNT4 or B3GNT8 or B3GNT3

43. MAR07447, EC 2.8.2.-
   keratan sulfate II biosynthesis, precursor 5 + PAPS -> H+ + keratan sulfate II biosynthesis, precursor 6 + PAP  (Golgi apparatus)
   Genes: CHST5 or CHST4 or CHST2 or CHST6

44. MAR07448
   keratan sulfate II biosynthesis, precursor 6 + UDP-galactose -> H+ + keratan sulfate II biosynthesis, precursor 7 + UDP  (Golgi apparatus)
   Genes: B4GALT1 or B4GALT2 or B4GALT5 or B4GALT3

45. MAR07449
   keratan sulfate II biosynthesis, precursor 7 + UDP-N-acetylglucosamine -> H+ + keratan sulfate II biosynthesis, precursor 8 + UDP  (Golgi apparatus)
   Genes: B3GNT7 or B3GNT2 or B4GAT1 or QTGAL or B3GNT4 or B3GNT8 or B3GNT3

46. MAR07450, EC 2.8.2.-
   keratan sulfate II biosynthesis, precursor 8 + PAPS -> H+ + keratan sulfate II biosynthesis, precursor 9 + PAP  (Golgi apparatus)
   Genes: CHST5 or CHST4 or CHST2 or CHST6

47. MAR07451
   keratan sulfate II biosynthesis, precursor 9 + UDP-galactose -> H+ + keratan sulfate II biosynthesis, precursor 10 + UDP  (Golgi apparatus)
   Genes: B4GALT1 or B4GALT2 or B4GALT5 or B4GALT3

48. MAR07452, EC 2.8.2.17, 2.8.2.21
   keratan sulfate II biosynthesis, precursor 10 + PAPS -> H+ + keratan sulfate II (core 2-linked) + PAP  (Golgi apparatus)
   Genes: CHST3 or CHST7 or CHST1

49. MAR07471
   core 4 + 2 UDP-galactose -> 2 H+ + keratan sulfate II (core 4-linked), biosynthesis, precursor 1 + 2 UDP  (Golgi apparatus)
   Genes: B4GALT1 or B4GALT2 or B4GALT5 or B4GALT3

50. MAR07472, EC 2.4.99.4
   CMP-N-acetylneuraminate + keratan sulfate II (core 4-linked), biosynthesis, precursor 1 -> CMP + H+ + keratan sulfate II (core 4-linked), biosynthesis, precursor 2  (Golgi apparatus)
   Genes: ST3GAL1 or ST3GAL4 or ST3GAL2

51. MAR07473
   keratan sulfate II (core 4-linked), biosynthesis, precursor 2 + UDP-N-acetylglucosamine -> H+ + keratan sulfate II (core 4-linked), biosynthesis, precursor 3 + UDP  (Golgi apparatus)
   Genes: B3GNT7 or B3GNT2 or B4GAT1 or QTGAL or B3GNT4 or B3GNT8 or B3GNT3

52. MAR07474
   keratan sulfate II (core 4-linked), biosynthesis, precursor 3 + UDP-galactose -> H+ + keratan sulfate II (core 4-linked), biosynthesis, precursor 4 + UDP  (Golgi apparatus)
   Genes: B4GALT1 or B4GALT2 or B4GALT5 or B4GALT3

53. MAR07475
   keratan sulfate II (core 4-linked), biosynthesis, precursor 4 + UDP-N-acetylglucosamine -> H+ + keratan sulfate II (core 4-linked), biosynthesis, precursor 5 + UDP  (Golgi apparatus)
   Genes: B3GNT7 or B3GNT2 or B4GAT1 or QTGAL or B3GNT4 or B3GNT8 or B3GNT3

54. MAR07476, EC 2.8.2.-
   keratan sulfate II (core 4-linked), biosynthesis, precursor 5 + PAPS -> H+ + keratan sulfate II (core 4-linked), biosynthesis, precursor 6 + PAP  (Golgi apparatus)
   Genes: CHST5 or CHST4 or CHST2 or CHST6

55. MAR07477
   keratan sulfate II (core 4-linked), biosynthesis, precursor 6 + UDP-galactose -> H+ + keratan sulfate II (core 4-linked), biosynthesis, precursor 7 + UDP  (Golgi apparatus)
   Genes: B4GALT1 or B4GALT2 or B4GALT5 or B4GALT3

56. MAR07478
   keratan sulfate II (core 4-linked), biosynthesis, precursor 7 + UDP-N-acetylglucosamine -> H+ + keratan sulfate II (core 4-linked), biosynthesis, precursor 8 + UDP  (Golgi apparatus)
   Genes: B3GNT7 or B3GNT2 or B4GAT1 or QTGAL or B3GNT4 or B3GNT8 or B3GNT3

57. MAR07479, EC 2.8.2.-
   keratan sulfate II (core 4-linked), biosynthesis, precursor 8 + PAPS -> H+ + keratan sulfate II (core 4-linked), biosynthesis, precursor 9 + PAP  (Golgi apparatus)
   Genes: CHST5 or CHST4 or CHST2 or CHST6

58. MAR07480
   keratan sulfate II (core 4-linked), biosynthesis, precursor 9 + UDP-galactose -> H+ + keratan sulfate II (core 4-linked), biosynthesis, precursor 10 + UDP  (Golgi apparatus)
   Genes: B4GALT1 or B4GALT2 or B4GALT5 or B4GALT3

59. MAR07481, EC 2.8.2.17, 2.8.2.21
   keratan sulfate II (core 4-linked), biosynthesis, precursor 10 + PAPS -> H+ + keratan sulfate II (core 4-linked) + PAP  (Golgi apparatus)
   Genes: CHST3 or CHST7 or CHST1

Genes: ST3GAL4, ST3GAL3, B3GNT7, B3GNT2, B4GAT1, QTGAL, B3GNT4, B3GNT8, B3GNT3, B4GALT1, B4GALT2, B4GALT5, B4GALT3, CHST5, CHST4, CHST2, CHST6, CHST3, CHST7, CHST1, ST3GAL1, ST3GAL2